Arginine and proline metabolism in an organism or community that the file does not name
Subsystem of 2015_05_06_model (marichards/methanococcus), a genome-scale metabolic model of an organism or community that the file does not name. It holds 11 reactions and 8 genes.
The model file names no subsystems; reactions are grouped by the subsystem or pathway that their identifiers have in BiGG, VMH, KEGG or MetaCyc, so a group may be only a fragment of its pathway.

1. N2-Acetyl-L-ornithine:2-oxoglutarate aminotransferase (rxn01637_c0), EC 2.6.1.11
   2-Oxoglutarate + N-Acetylornithine <-> L-Glutamate + 2-Acetamido-5-oxopentanoate  (cytosol)
   Genes: mmp1101

2. Acetyl-CoA:L-glutamate N-acetyltransferase (rxn00192_c0), EC 2.3.1.1
   Acetyl-CoA + L-Glutamate -> H + CoA + N-Acetyl-L-glutamate  (cytosol)
   Genes: mmp0897

3. N2-Acetyl-L-ornithine:L-glutamate N-acetyltransferase (rxn01636_c0), EC 2.3.1.35
   L-Glutamate + N-Acetylornithine <-> N-Acetyl-L-glutamate + Ornithine  (cytosol)
   Genes: mmp0897

4. ATP:N-acetyl-L-glutamate 5-phosphotransferase (rxn01917_c0), EC 2.7.2.8
   H + ATP + N-Acetyl-L-glutamate <-> ADP + n-acetylglutamyl-phosphate  (cytosol)
   Genes: mmp0063

5. N-Acetyl-L-glutamate-5-semialdehyde:NADP+ 5-oxidoreductase (rxn02465_c0), EC 1.2.1.38
   NADPH + n-acetylglutamyl-phosphate -> NADP + Phosphate + 2-Acetamido-5-oxopentanoate  (cytosol)
   Genes: mmp0116

6. Carbamoyl-phosphate:L-ornithine carbamoyltransferase (rxn01019_c0), EC 2.1.3.3
   Carbamoylphosphate + Ornithine -> 2 H + Phosphate + Citrulline  (cytosol)
   Genes: mmp0553

7. N2-Acetyl-L-ornithine amidohydrolase (rxn00469_c0), EC 3.5.1.14, 3.5.1.16
   H2O + N-Acetylornithine <-> Acetate + Ornithine  (cytosol)
   Genes: mmp1398

8. L-Ornithine carboxy-lyase (rxn00470_c0), EC 4.1.1.17
   H + Ornithine -> CO2 + Putrescine  (cytosol)

9. L-Ornithine ammonia-lyase(cyclizing) (rxn00471_c0), EC 4.3.1.12
   Ornithine -> H + NH3 + L-Proline  (cytosol)

10. Arginine carboxy-lyase (rxn00405_c0), EC 4.1.1.19
   H + L-Arginine -> CO2 + Agmatine  (cytosol)
   Genes: mmp1582

11. Agmatine amidinohydrolase (rxn00858_c0), EC 3.5.3.11
   H2O + Agmatine -> Putrescine + Urea  (cytosol)
   Genes: mmp1585

Genes: mmp1101, mmp0897, mmp0116, mmp0553, mmp1398, mmp0063, mmp1585, mmp1582